One subsystem of SRR9274852.asm1 (Gibbons-Lab/2021_microbiome_course_data), a genome-scale metabolic model of an organism or community that the file does not name: 65 reactions and 12 genes.
The model file names no subsystems; reactions are grouped by the subsystem or pathway that their identifiers have in BiGG, VMH, KEGG or MetaCyc, so a group may be only a fragment of its pathway.

- H2O + Hep 2 enoyl CoA ⇌ 3 Hydroxyheptanoyl CoA in the cytosol. 3 hydroxyacyl CoA dehydratase  3 hydroxyheptanoyl CoA, encoded by k141_46_70.
- 3 Hydroxyheptanoyl CoA + NAD+ → 3 oxoheptanoyl CoA + H+ + NADH in the cytosol. 3 hydroxyacyl CoA dehydrogenase   3 oxoheptaryl CoA, encoded by k141_46_70.
- H2O + Nona 2 enoyl CoA ⇌ 3 Hydroxynonanoyl CoA in the cytosol. 3 hydroxyacyl CoA dehydratase  3 hydroxynonanoyl CoA, encoded by k141_46_70.
- 3 Hydroxynonanoyl CoA + NAD+ → 3 Oxononanoyl CoA + H+ + NADH in the cytosol. 3 hydroxyacyl CoA dehydrogenase  3 oxononaryl CoA, encoded by k141_46_70.
- H2O + Phenyl deca 2 enoyl CoA ⇌ 3 Hydroxyphenyldecanoyl CoA in the cytosol. 3 hydroxyacyl CoA dehydratase  3 hydroxyphenyldecanoyl CoA, encoded by k141_46_70.
- 3 Hydroxyphenyldecanoyl CoA + NAD+ → 3 Oxophenyldecanoyl CoA + H+ + NADH in the cytosol. 3 hydroxyacyl CoA dehydrogenase  3 oxophenydecanoyl CoA, encoded by k141_46_70.
- H2O + Phenyl nona 2 enoyl CoA ⇌ 3 Hydroxyphenylnonanoyl CoA in the cytosol. 3 hydroxyacyl CoA dehydratase  3 hydroxyphenylnonanoyl CoA, encoded by k141_46_70.
- 3 Hydroxyphenylnonanoyl CoA + NAD+ → 3 Oxophenylnonanoyl CoA + H+ + NADH in the cytosol. 3 hydroxyacyl CoA dehydrogenase  3 oxophenynonanoyl CoA, encoded by k141_46_70.
- H2O + Phenyl octa 2 enoyl CoA ⇌ 3 Hydroxyphenyloctanoyl CoA in the cytosol. 3 hydroxyacyl CoA dehydratase  3 hydroxyphenyloctanoyl CoA, encoded by k141_46_70.
- 3 Hydroxyphenyloctanoyl CoA + NAD+ → 3 Oxophenyloctanoyl CoA + H+ + NADH in the cytosol. 3 hydroxyacyl CoA dehydrogenase  3 oxophenyoctanoyl CoA, encoded by k141_46_70.
- H2O + Phenyl hepta 2 enoyl CoA ⇌ 3 Hydroxyphenylheptanoyl CoA in the cytosol. 3 hydroxyacyl CoA dehydratase  3 hydroxyphenylheptanoyl CoA, encoded by k141_46_70.
- 3 Hydroxyphenylheptanoyl CoA + NAD+ → 3 Oxophenylheptanoyl CoA + H+ + NADH in the cytosol. 3 hydroxyacyl CoA dehydrogenase  3 oxophenyheptanoyl CoA, encoded by k141_46_70.
- H2O + Phenyl hexa 2 enoyl CoA ⇌ 3 Hydroxyphenylhexanoyl CoA in the cytosol. 3 hydroxyacyl CoA dehydratase  3 hydroxyphenylhexanoyl CoA, encoded by k141_46_70.
- 3 Hydroxyphenylhexanoyl CoA + NAD+ → 3 Oxophenylhexanoyl CoA + H+ + NADH in the cytosol. 3 hydroxyacyl CoA dehydrogenase  3 oxophenyhexanoyl CoA, encoded by k141_46_70.
- H2O + Phenyl pent 2 enoyl CoA ⇌ 3 Hydroxyphenylpentanoyl CoA in the cytosol. 3 hydroxyacyl CoA dehydratase  3 hydroxyphenylpentanoyl CoA, encoded by k141_46_70.
- 3 Hydroxyphenylpentanoyl CoA + NAD+ → 3 Oxophenylpentanoyl CoA + H+ + NADH in the cytosol. 3 hydroxyacyl CoA dehydrogenase  3 oxophenypentanoyl CoA, encoded by k141_46_70.
- H2O + 4 Phenyl but 2 enoyl CoA ⇌ 3 Hydroxyphenylbutanoyl CoA in the cytosol. 3 hydroxyacyl CoA dehydratase  3 hydroxyphenylbutyryl CoA, encoded by k141_46_70.
- 3 Hydroxyphenylbutanoyl CoA + NAD+ → 3 Oxophenylbutanoyl CoA + H+ + NADH in the cytosol. 3 hydroxyacyl CoA dehydrogenase  3 oxophenybutyryl CoA, encoded by k141_46_70.
- 6 acetylthiohex 2 enoyl CoA + H2O ⇌ 3 Hydroxy 6 acetylthiohexanoyl CoA in the cytosol. 3 hydroxyacyl CoA dehydratase  3 hydroxy 6 acetylthiohexanoyl CoA, encoded by k141_46_70.
- 3 Hydroxy 6 acetylthiohexanoyl CoA + NAD+ → 3 Oxo 6 acetylthiohexanoyl CoA + H+ + NADH in the cytosol. 3 hydroxyacyl CoA dehydrogenase  3 oxo 6acetylthiohexanoyl CoA, encoded by k141_46_70.
- S 3 hydroxy 7Z tetradecenyl CoA ⇌ H2O + Trans cis tetradeca 2 7 dienoyl CoA in the cytosol. 3 hydroxyacyl CoA dehydratase  3 hydroxy  7Z  tetradecenyl CoA, encoded by k141_46_70.
- FAD + Tetradecenoyl-CoA (n-C14:1CoA) ⇌ FADH2 + Trans cis tetradeca 2 7 dienoyl CoA in the cytosol. Acyl CoA dehydrogenase  cis tetradec 7 enoyl CoA, no gene assigned.
- S 3 hydroxy 5Z dodedecenyl CoA ⇌ Trans cis dodedeca 2 5 dienoyl CoA + H2O in the cytosol. 3 hydroxyacyl CoA dehydratase  3 hydroxy  5Z  dodedecenyl CoA, encoded by k141_46_70.
- Cis dodedec 5 enoyl CoA + FAD + H+ ⇌ Trans cis dodedeca 2 5 dienoyl CoA + FADH2 in the cytosol. Acyl CoA dehydrogenase  cis dodedec 5 enoyl CoA  C121d5, no gene assigned.
- 3-hydroxy-(5Z)-dodecenoyl-CoA ⇌ H2O + Trans cis tetradeca 2 5 dienoyl CoA in the cytosol. 3 hydroxyacyl CoA dehydratase  3 hydroxy  5Z  tetradecenyl CoA, encoded by k141_46_70.
- S 3 hydroxy 5Z 8Z tetradecedienyl CoA ⇌ H2O + Trans cis cis tetradec 2 5 8 trienoyl CoA in the cytosol. 3 hydroxyacyl CoA dehydratase  3 hydroxy  5Z 8Z  tetradec dienyl CoA, encoded by k141_46_70.
- S 3 hydroxy 6Z dodedecenyl CoA ⇌ Trans cis dodedec 2 6 dienoyl CoA + H2O in the cytosol. 3 hydroxyacyl CoA dehydratase  3 hydroxy  6Z  dodedecenyl CoA, encoded by k141_46_70.
- 3 Hydroxy 4Z decenoyl CoA ⇌ 2 trans 4 cis decadienoyl CoA + H2O in the cytosol. 3 hydroxyacyl CoA dehydratase  3 hydroxy  4Z  decenyl CoA, encoded by k141_46_70.
- 2 trans 4 cis decadienoyl CoA + H+ + NADPH → Trans-Dec-2-enoyl-CoA + NADP+ in the cytosol. 2 4 dienoyl CoA reductase, encoded by k141_35_12.
- 4 cis decenoyl CoA + FAD + 2 H+ ⇌ 2 trans 4 cis decadienoyl CoA + FADH2 in the cytosol. Acyl CoA dehydrogenase  4 cis decenoyl CoA, no gene assigned.
- H2O + Linoleic coenzyme A → CoA + H+ + Linoleic acid (all cis C18:2) n-6 in the cytosol. Linoleoyl-CoA hydrolase (18:2(9Z,12Z)) (EC 3.1.2.2), encoded by k141_42_12. Rhea 40143, 40144; KEGG R08177; MetaNetX MNXR99136.
- ATP + CoA + Tetradecenoate (n-C14:1) → AMP + Diphosphate + Tetradecenoyl-CoA (n-C14:1CoA) in the cytosol. Fatty acid  CoA ligase  tetradecenoate (EC 6.2.1.3), encoded by k141_14_18 or k141_23_22 or k141_31_113 or k141_34_77 or k141_41_174. MetaNetX MNXR99148.
- S 3 hydroxy 7Z tetradecenyl CoA + NAD+ → 3 oxo 7Z tetradecenyl CoA + H+ + NADH in the cytosol. 3 hydroxyacyl CoA dehydrogenase  3 oxo  7Z  tetradecenyl CoA, encoded by k141_46_70.
- 3 oxo 7Z tetradecenyl CoA + CoA → Acetyl-CoA + Cis dodedec 5 enoyl CoA in the cytosol. Acetyl CoA C acyltransferase  cis dodedec 5 enoyl CoA  C121d5, no gene assigned.
- Acetyl-CoA + 8 H+ + 3 Malonyl CoA + 6 NADPH → 3 CO2 + 4 CoA + 2 H2O + 6 NADP+ + Octanoate (n-C8:0) in the cytosol. Fatty acid synthase  n C80   lumped reaction (EC 2.3.1.85), encoded by k141_6_9 or (k141_41_74 and k141_6_9). MetaNetX MNXR99416.
- 3 H+ + Malonyl CoA + 2 NADPH + Octanoate (n-C8:0) → CO2 + CoA + Decanoate (n-C10:0) + H2O + 2 NADP+ in the cytosol. Fatty acid synthase  n C100 (EC 2.3.1.85), encoded by k141_6_9 or (k141_41_74 and k141_6_9). MetaNetX MNXR99382.
- Decanoate (n-C10:0) + 3 H+ + Malonyl CoA + 2 NADPH → CO2 + CoA + Dodecanoate (n-C12:0) + H2O + 2 NADP+ in the cytosol. Fatty acid synthase  n C120 (EC 2.3.1.85), encoded by k141_6_9 or (k141_41_74 and k141_6_9). MetaNetX MNXR99386.
- Dodecanoate (n-C12:0) + 3 H+ + Malonyl CoA + 2 NADPH → CO2 + CoA + H2O + 2 NADP+ + Tetradecanoate (n-C14:0) in the cytosol. Fatty acid synthase  n C140 (EC 2.3.1.85), encoded by k141_6_9 or (k141_41_74 and k141_6_9). MetaNetX MNXR99390.
- ATP + 7 CoA + 6 FAD + 6 H2O + 6 NAD+ + Tetradecanoate (n-C14:0) → 7 Acetyl-CoA + AMP + 6 FADH2 + 6 H+ + 6 NADH + Diphosphate in the cytosol. Fatty acid oxidation (tetradecanoate), encoded by k141_46_70. MetaNetX MNXR99245.
- 3 H+ + Malonyl CoA + 2 NADPH + Tetradecanoate (n-C14:0) → CO2 + CoA + H2O + Hexadecanoate (n-C16:0) + 2 NADP+ in the cytosol. Fatty acid synthase  n C160 (EC 2.3.1.85), encoded by k141_6_9 or (k141_41_74 and k141_6_9). MetaNetX MNXR99396.
- ATP + 8 CoA + 7 FAD + 7 H2O + Hexadecanoate (n-C16:0) + 7 NAD+ → 8 Acetyl-CoA + AMP + 7 FADH2 + 7 H+ + 7 NADH + Diphosphate in the cytosol. Fatty acid oxidation (n-C16:0), encoded by k141_46_70. MetaNetX MNXR99257.
- 3 H+ + Hexadecanoate (n-C16:0) + Malonyl CoA + 2 NADPH → CO2 + CoA + H2O + 2 NADP+ + Octadecanoate (n-C18:0) in the cytosol. Fatty acid synthase  n C180 (EC 2.3.1.85), encoded by k141_6_9 or (k141_41_74 and k141_6_9). MetaNetX MNXR99402.
- ATP + 9 CoA + 8 FAD + 8 H2O + 8 NAD+ + Octadecanoate (n-C18:0) → 9 Acetyl-CoA + AMP + 8 FADH2 + 8 H+ + 8 NADH + Diphosphate in the cytosol. Fatty acid oxidation (octadecanoate), encoded by k141_46_70. MetaNetX MNXR99259.
- 4 H+ + Hexadecanoate (n-C16:0) + Malonyl CoA + 3 NADPH + O2 → CO2 + CoA + 3 H2O + 3 NADP+ + Octadecenoate (n-C18:1) in the cytosol. Fatty acid synthase  n C181, encoded by k141_41_74 and k141_6_9. MetaNetX MNXR99406.
- ATP + 9 CoA + 7 FAD + 8 H2O + 8 NAD+ + Octadecenoate (n-C18:1) → 9 Acetyl-CoA + AMP + 7 FADH2 + 8 H+ + 8 NADH + Diphosphate in the cytosol. FAO10, encoded by k141_46_70. MetaNetX MNXR99246.
- 4 H+ + Malonyl CoA + 3 NADPH + O2 + Tetradecanoate (n-C14:0) → CO2 + CoA + 3 H2O + Hexadecenoate (n-C16:1) + 3 NADP+ in the cytosol. Fatty acid synthase  n C161, encoded by k141_41_74 and k141_6_9. MetaNetX MNXR99400.
- ATP + 8 CoA + 6 FAD + 7 H2O + Hexadecenoate (n-C16:1) + 7 NAD+ → 8 Acetyl-CoA + AMP + 6 FADH2 + 7 H+ + 7 NADH + Diphosphate in the cytosol. FAO11, encoded by k141_46_70. MetaNetX MNXR99247.
- ATP + CoA + Dodecanoate (n-C12:0) → AMP + Dodecanoyl-CoA (n-C12:0CoA) + Diphosphate in the cytosol. Long-Chain-Fatty-Acid Coenzyme A Ligase, encoded by k141_14_18 or k141_23_22 or k141_31_113 or k141_34_77 or k141_41_174.
- S 3 hydroxy 5Z dodedecenyl CoA + NAD+ → 3 oxo 5Z dodedecenyl CoA + H+ + NADH in the cytosol. 3 hydroxyacyl CoA dehydrogenase  3 oxo  5Z  dodedecenyl CoA, encoded by k141_46_70.
- 3 oxo 5Z dodedecenyl CoA + CoA → Acetyl-CoA + 1-decanoyl-CoA in the cytosol. Acetyl CoA C acyltransferase  cis dec 3 enoyl CoA  C101d3, no gene assigned.
- 1-decanoyl-CoA → Trans-Dec-2-enoyl-CoA + H+ in the cytosol. Decenyl coa cis trans isomerization  cis dec 3 enoyl CoA, encoded by k141_46_70.
- 3-hydroxy-(5Z)-dodecenoyl-CoA + NAD+ → 3 oxo 5Z tetradecenyl CoA + H+ + NADH in the cytosol. 3 hydroxyacyl CoA dehydrogenase  3 oxo  5Z  tetradecenyl CoA, encoded by k141_46_70.
- S 3 hydroxy 5Z 8Z tetradecedienyl CoA + NAD+ → 3 oxo 5Z 8Z tetradec dienyl CoA + H+ + NADH in the cytosol. 3 hydroxyacyl CoA dehydrogenase  3 oxo  5Z 8Z  tetradec dienyl CoA, encoded by k141_46_70.
- 3 oxo 5Z 8Z tetradec dienyl CoA + CoA → Acetyl-CoA + Cis cis dodedec 3 6 dienoyl CoA in the cytosol. Acetyl CoA C acyltransferase  cis cis dodedec 3 6 dienoyl CoA, no gene assigned.
- Cis cis dodedec 3 6 dienoyl CoA → Trans cis dodedec 2 6 dienoyl CoA in the cytosol. Cis trans isomerization  cis trans isomerization  3Z 6Z dodec dienoyl CoA, encoded by k141_46_70.
- S 3 hydroxy 6Z dodedecenyl CoA + NAD+ → 3 oxo 6Z dodedecenyl CoA + H+ + NADH in the cytosol. 3 hydroxyacyl CoA dehydrogenase  3 oxo  6Z  dodedecenyl CoA, encoded by k141_46_70.
- 3 oxo 6Z dodedecenyl CoA + CoA → Acetyl-CoA + 4 cis decenoyl CoA in the cytosol. Acetyl CoA C acyltransferase  4 cis decenoyl CoA, no gene assigned.
- 3 Hydroxy 4Z decenoyl CoA + NAD+ → 3 oxo 4Z decenoyl CoA + H+ + NADH in the cytosol. 3 hydroxyacyl CoA dehydrogenase  3 oxo  4Z  decenyl CoA, encoded by k141_46_70.
- H2O + Vaccenyl coenzyme A → CoA + H+ + Vaccenic acid in the cytosol. Palmitoyl Coenzyme A Hydrolase, encoded by k141_42_12.
- H+ + Malonyl CoA → Acetyl-CoA + CO2 in the cytosol. Malonyl-CoA Decarboxylase cytoplasmic (EC 4.1.1.9), encoded by k141_6_7 and k141_6_8. Rhea 18781, 18782; KEGG R00233; MetaNetX MNXR101412.
- H2O + Phosphatidyl 1D myo inositol → 1,2-Diacyl-sn-glycerol (dihexadecanoyl, n-C16:0) + H+ + 1D-myo-Inositol 1-phosphate in the cytosol. PLCD, no gene assigned. MetaNetX MNXR102900.
- H2O + Pentanoyl-CoA → CoA + H+ + Pentanoate in the cytosol. Fatty acid CoA thioesterase  pentanoate, encoded by k141_42_12.
- ATP + CoA + Pentanoate → AMP + Diphosphate + Pentanoyl-CoA in the cytosol. Fatty acid  CoA ligase  pentanoate, no gene assigned.
- H2O + Heptanoyl-COA → CoA + H+ + Heptanoate in the cytosol. Fatty acid CoA thioesterase  heptanoate, encoded by k141_42_12.
- ATP + CoA + Heptanoate → AMP + Heptanoyl-COA + Diphosphate in the cytosol. Acyl-CoA synthetase (7:0), encoded by k141_14_18 or k141_23_22.

Subsystem: Fatty Acid Metabolism